Organism: Saccharomyces cerevisiae S288C
Source: YMDB

Proteins:
Probable 1-acyl-sn-glycerol-3-phosphate acyltransferase (SLC1, YDL052C, P33333); Glycerol-3-phosphate O-acyltransferase 1 (GPT1, YBL011W, P32784); Glycerol-3-phosphate O-acyltransferase 2 (GPT2, YKR067W, P36148); Lysophospholipid acyltransferase (ALE1, YOR175C, Q08548); CDP-diacylglycerol--glycerol-3-phosphate 3-phosphatidyltransferase (PGS1, YCL004W, P25578); Phosphatidate cytidylyltransferase (CDS1, YBR029C, P38221); Cardiolipin synthase (CRD1, YDL142C, Q07560); Lipase 5 (TGL5, YOR081C, Q12043); Lipase 4 (TGL4, YKR089C, P36165); Phosphatidylglycerophosphatase GEP4, mitochondrial (GEP4, YHR100C, P38812); Taz1p (N1NWI7); Cld1p (N1P9W4); Mitochondrial distribution and morphology protein 35 (MDM35, YKL053C-A, O60200); Mitochondrial distribution and morphology protein 10 (MDM10, YAL010C, P18409); Maintenance of mitochondrial morphology protein 1 (MMM1, YLL006W, P41800); Mitochondrial distribution and morphology protein 34 (MDM34, YGL219C, P53083); Phosphatidate cytidylyltransferase, mitochondrial (TAM41, YGR046W, P53230); Protein UPS1, mitochondrial (UPS1, YLR193C, Q05776); Lysophosphatidic acid:oleoyl-CoA acyltransferase 1 (LOA1, YPR139C, Q06508); Mitochondrial distribution and morphology protein 12 (MDM12, YOL009C, Q92328)

Metabolites:
Coenzyme A; Glycerol 3-phosphate; Pyrophosphate; LPA(16:0/0:0); Cytidine triphosphate; Palmityl-CoA; Dihydroxyacetone phosphate; Cytidine monophosphate; NADPH; NADP; hexadec-2-enoyl-CoA; palmitoyl-CoA; hydron; water; phosphate; PA(16:0/16:1(9Z)); CL(14:0/14:0/14:1(9Z)/20:1(11Z)); 1-MLCL(0:0/14:0/14:0/14:1(9Z)); 2-MLCL(14:0/14:0/14:1(9Z)/0:0); CDP-DG(14:0/14:0); CDP-DG(14:1(9Z)/20:1(11Z)); PA(14:0/14:0); PG(14:0/14:0); Glycerone phosphate; PGP(14:0/14:0)

Reactions of these enzymes among the pathway's metabolites:
1. PA(14:0/14:0) + hydron + Cytidine triphosphate => Pyrophosphate + CDP-DG(14:0/14:0); enzyme: Phosphatidate cytidylyltransferase (CDS1), Phosphatidate cytidylyltransferase, mitochondrial (TAM41)
2. CDP-DG(14:0/14:0) + Glycerol 3-phosphate => PGP(14:0/14:0) + hydron + Cytidine monophosphate; enzyme: CDP-diacylglycerol--glycerol-3-phosphate 3-phosphatidyltransferase (PGS1)
3. PGP(14:0/14:0) + water => phosphate + PG(14:0/14:0); enzyme: Phosphatidylglycerophosphatase GEP4, mitochondrial (GEP4)
4. PG(14:0/14:0) + CDP-DG(14:1(9Z)/20:1(11Z)) => Cytidine monophosphate + Hydrogen Ion + CL(14:0/14:0/14:1(9Z)/20:1(11Z)); enzyme: Cardiolipin synthase (CRD1)
5. CL(14:0/14:0/14:1(9Z)/20:1(11Z)) => 1-MLCL(0:0/14:0/14:0/14:1(9Z)); enzyme: Cld1p (N1P9W4)
6. 2-MLCL(14:0/14:0/14:1(9Z)/0:0) => CL(14:0/14:0/14:1(9Z)/20:1(11Z)); enzyme: Taz1p (N1NWI7)

Pathway: Cardiolipin Biosynthesis CL(14:0/14:0/14:1(9Z)/20:1(11Z)) (PW008112)